Diterpenoid biosynthesis in Arabidopsis thaliana
Subsystem of Arabidopsis (sysbiolux/ISB705MetabolicNetworkModeling), a genome-scale metabolic model of Arabidopsis thaliana. It holds 22 reactions and 11 genes.
The model file names no subsystems; reactions are grouped by the subsystem or pathway that their identifiers have in BiGG, VMH, KEGG or MetaCyc, so a group may be only a fragment of its pathway.

- Geranylgeranyl diphosphate <=> ent-Copalyl diphosphate in the cytoplasm. ent-Copalyl-diphosphate lyase, encoded by GA1 [AT4G02780].
- Diphosphate + ent-Kaurene <=> ent-Copalyl diphosphate in the cytoplasm. ent-Copalyl-diphosphate diphosphate-lyase, encoded by GA2 [AT1G79460].
- H2O + NADP+ + 6beta,7beta-Dihydroxykaurenoic acid <=> H+ + Oxygen + NADPH + ent-7alpha-Hydroxykaur-16-en-19-oic acid in the cytoplasm. ent-Kaur-16-en-19-oate,NADPH:oxygen oxidoreductase (hydroxylating), encoded by KAO2 [AT2G32440].
- H2O + NADP+ + ent-7alpha-Hydroxykaur-16-en-19-oic acid <=> H+ + Oxygen + NADPH + Kaur-16-en-18-oic acid in the cytoplasm. ent-Kaur-16-en-19-oate,NADPH:oxygen oxidoreductase (hydroxylating), encoded by KAO2 [AT2G32440].
- H2O + NADP+ + Kaur-16-en-18-oic acid <=> Oxygen + NADPH + Kaur-16-en-18-al in the cytoplasm. ent-Kaur-16-ene,NADPH:oxygen oxidoreductase (hydroxylating), encoded by GA3 [AT5G25900].
- 2 H2O + NADP+ + Kaur-16-en-18-al <=> H+ + Oxygen + NADPH + Kaur-16-en-18-ol in the cytoplasm. ent-Kaur-16-ene,NADPH:oxygen oxidoreductase (hydroxylating), encoded by GA3 [AT5G25900].
- H2O + NADP+ + Kaur-16-en-18-ol <=> H+ + Oxygen + NADPH + ent-Kaurene in the cytoplasm. ent-kaur-16-ene,NADPH:oxygen oxidoreductase (hydroxylating), encoded by GA3 [AT5G25900].
- H+ + Oxygen + NADPH + ent-7alpha-Hydroxykaur-16-en-19-oic acid <=> 2 H2O + NADP+ + Gibberellin A12 aldehyde in the cytoplasm. ent-Kaur-16-en-19-oate,NADPH:oxygen oxidoreductase (hydroxylating), encoded by KAO2 [AT2G32440].
- Oxygen + NADPH + Gibberellin A12 aldehyde <=> H2O + NADP+ + Gibberellin A12 in the cytoplasm. ent-Kaur-16-en-19-oate,NADPH:oxygen oxidoreductase (hydroxylating), encoded by KAO2 [AT2G32440].
- 2-Oxoglutarate + Oxygen + Gibberellin A12 <=> CO2 + Succinate + Gibberellin A15 open lactone in the cytoplasm. (gibberellin-44),2-oxoglutarate:oxygen oxidoreductase, encoded by GA20OX1 [AT4G25420] or GA20OX3 [AT5G07200] or GA20OX2 [AT5G51810].
- 2-Oxoglutarate + Oxygen + Gibberellin A1 <=> CO2 + Succinate + 2beta-Hydroxygibberellin 1 in the cytoplasm. (Gibberellin-1),2-oxoglutarate:oxygen oxidoreductase, encoded by ATGA2OX1 [AT1G78440] or ATGA2OX3 [AT2G34555].
- 2-Oxoglutarate + Oxygen + Gibberellin A44 diacid <=> H2O + CO2 + Succinate + Gibberellin A19 in the cytoplasm. (Gibberellin-44),2-oxoglutarate:oxygen oxidoreductase, encoded by GA20OX1 [AT4G25420] or GA20OX3 [AT5G07200] or GA20OX2 [AT5G51810].
- 2-Oxoglutarate + Oxygen + Gibberellin A53 <=> CO2 + Succinate + Gibberellin A44 diacid in the cytoplasm. (gibberellin-44),2-oxoglutarate:oxygen oxidoreductase, encoded by GA20OX1 [AT4G25420] or GA20OX3 [AT5G07200] or GA20OX2 [AT5G51810].
- 2-Oxoglutarate + Oxygen + Gibberellin A15 open lactone <=> H2O + CO2 + Succinate + Gibberellin A24 in the cytoplasm. (gibberellin-44),2-oxoglutarate:oxygen oxidoreductase, encoded by GA20OX1 [AT4G25420] or GA20OX3 [AT5G07200] or GA20OX2 [AT5G51810].
- 65 CO2 + 65 Succinate + 70 Gibberellin A1 <=> 84 2-Oxoglutarate + 65 Oxygen + 65 Gibberellin A20 in the cytoplasm. (Gibberellin-20),2-oxoglutarate:oxygen oxidoreductase, encoded by GA3OX1 [AT1G15550].
- 84 2-Oxoglutarate + 65 Oxygen + 65 Gibberellin A20 <=> 65 CO2 + 65 Succinate + 70 Gibberellin A29 in the cytoplasm. (gibberellin-1),2-oxoglutarate:oxygen oxidoreductase, encoded by ATGA2OX1 [AT1G78440] or ATGA2OX3 [AT2G34555].
- 89 2-Oxoglutarate + 70 Oxygen + 70 Gibberellin A9 <=> 70 CO2 + 70 Succinate + 75 Gibberellin A4 in the cytoplasm. (gibberellin-20),2-oxoglutarate:oxygen oxidoreductase, encoded by GA3OX1 [AT1G15550] and GA3OX2 [AT1G80340].
- 89 2-Oxoglutarate + 70 Oxygen + 70 Gibberellin A9 <=> 70 CO2 + 70 Succinate + 75 Gibberellin A51 in the cytoplasm. (gibberellin-1),2-oxoglutarate:oxygen oxidoreductase, encoded by ATGA2OX1 [AT1G78440] or ATGA2OX3 [AT2G34555].
- 84 2-Oxoglutarate + 65 Oxygen + 65 Gibberellin A4 <=> 65 CO2 + 65 Succinate + 70 Gibberellin A34 in the cytoplasm. (gibberellin-1),2-oxoglutarate:oxygen oxidoreductase, encoded by ATGA2OX1 [AT1G78440] or ATGA2OX3 [AT2G34555].
- Gibberellin A19 <=> CO2 + Gibberellin A20 in the cytoplasm. (gibberellin-44),2-oxoglutarate:oxygen oxidoreductase, encoded by GA20OX1 [AT4G25420] or GA20OX3 [AT5G07200] or GA20OX2 [AT5G51810].
- Gibberellin A24 <=> CO2 + Gibberellin A9 in the cytoplasm. (gibberellin-44),2-oxoglutarate:oxygen oxidoreductase, encoded by GA20OX1 [AT4G25420] or GA20OX3 [AT5G07200] or GA20OX2 [AT5G51810].
- 2beta-Hydroxygibberellin 1 <=> Gibberellin A8-catabolite in the cytoplasm. (gibberellin-1),2-oxoglutarate:oxygen oxidoreductase, encoded by ATGA2OX1 [AT1G78440].